Pseudomonas_putida_GB-1_SEED_model (yw595/SEED), a genome-scale metabolic model of Pseudomonas putida: subsystems with one or two reactions

Threonine degradation
1. L-Threonine acetaldehyde-lyase, EC 4.1.2.5
   L-Threonine <-> Glycine + Acetaldehyde  (cytosol)
   Genes: peg.341

Methionine Salvage
1. 1,2-dihydroxy-5-(methylthio)pent-1-en-3-one:oxygen oxidoreductase, EC 1.13.11.54
   O2 + 1,2-dihydroxy-3-keto-5-methylthiopentene -> Formate + H+ + 4-methylthio 2-oxobutyrate  (cytosol)
   Genes: peg.1401
2. 5-Methylthio-5-deoxy-D-ribose-1-phosphate ketol-isomerase, EC 5.3.1.23
   methylthioribose-1-phosphate <-> methylthioribulose-1-phosphate  (cytosol)
   Genes: peg.1348

CMP-N-acetylneuraminate Biosynthesis
1. UDP-N-acetyl-D-glucosamine 2-epimerase, EC 5.1.3.14
   H2O + UDP-N-acetylglucosamine <-> UDP + N-Acetyl-D-mannosamine  (cytosol)
   Genes: (peg.1366) or (peg.1382)

Acetoin, butanediol metabolism
1. (R,R)-Butane-2,3-diol:NAD+ oxidoreductase, EC 1.1.1.4
   NAD + BDOH <-> NADH + H+ + ACTN  (cytosol)
   Genes: peg.592
2. (S,S)-Butane-2,3-diol:NAD+ oxidoreductase, EC 1.1.1.76
   NAD + (S,S)-2,3-Butanediol <-> NADH + H+ + (S)-Acetoin  (cytosol)
   Genes: peg.592

Maltose and Maltodextrin Utilization
1. Acetyl-CoA:maltose O-acetyltransferase, EC 2.3.1.79
   Acetyl-CoA + Maltose -> CoA + Acetyl-maltose  (cytosol)
   Genes: peg.2808
2. beta-D-Glucose 1-phosphate 1,6-phosphomutase, EC 5.4.2.6
   beta-D-Glucose 1-phosphate <-> beta-D-Glucose 6-phosphate  (cytosol)
   Genes: peg.2723

Trehalose Biosynthesis
1. Maltose alpha-D-glucosylmutase, EC 5.4.99.16
   Maltose <-> TRHL  (cytosol)
   Genes: peg.3633

Methicillin resistance in Staphylococci
1. UDP-N-acetylmuramoyl-L-alanyl-D-glutamate:meso-2,6-, EC 6.3.2.13
   ATP + meso-2,6-Diaminopimelate + UDP-N-acetylmuramoyl-L-alanyl-D-glutamate -> ADP + Phosphate + H+ + UDP-N-acetylmuramoyl-L-alanyl-D-gamma-glutamyl-meso-2-6-diaminopimelate  (cytosol)
   Genes: peg.4487

Fructose utilization
1. ATP:D-fructose-1-phosphate 6-phosphotransferase, EC 2.7.1.56
   ATP + D-fructose-1-phosphate <-> ADP + D-fructose-1,6-bisphosphate  (cytosol)
   Genes: peg.822

Protein Acetylation and Deacetylation in Bacteria
1. Acetate:CoA ligase (AMP-forming), EC 6.2.1.1
   ATP + CoA + Acetate + H+ <-> PPi + AMP + Acetyl-CoA  (cytosol)
   Genes: (peg.3966) or (peg.4671)

Biphenyl Degradation
1. 2-oxopent-4-enoate hydratase, EC 4.2.1.80
   H2O + Oxopent-4-enoate -> 4-Hydroxy-2-oxovalerate  (cytosol)
   Genes: peg.3129

Di-Inositol-Phosphate biosynthesis
1. myo-Inositol 1-phosphate phosphahydrolase, EC 3.1.3.25
   H2O + Inositol 1-phosphate -> Phosphate + H+ + L-Inositol  (cytosol)
   Genes: peg.875

Benzoate catabolism
1. rxn03898, EC 1.14.12.10
   NADPH + O2 + H+ + Benzoate -> NADP + cis-1,2-dihydroxybenzoate  (cytosol)
   Genes: peg.2668 and peg.2669
2. benzoate 1,2-dioxygenase, EC 1.14.12.10
   NADH + O2 + H+ + Benzoate -> NAD + cis-1,2-dihydroxybenzoate  (cytosol)
   Genes: peg.2668 and peg.2669

Methylglyoxal Metabolism
1. (R)-S-Lactoylglutathione methylglyoxal-lyase (isomerizing), EC 4.4.1.5
   (R)-S-Lactoylglutathione <-> GSH + 2-Oxopropanal  (cytosol)
   Genes: peg.2122
2. S-(2-Hydroxyacyl)glutathione hydrolase, EC 3.1.2.6
   H2O + (R)-S-Lactoylglutathione -> GSH + H+ + D-Lactate  (cytosol)
   Genes: peg.3690

Protection from Reactive Oxygen Species
1. Superoxide:superoxide oxidoreductase, EC 1.15.1.1
   2 O2- -> O2 + H2O2  (cytosol)
   Genes: (peg.4445) or (peg.947)
2. hydrogen-peroxide:hydrogen-peroxide oxidoreductase, EC 1.11.1.21, 1.11.1.6
   2 H2O2 -> 2 H2O + O2  (cytosol)
   Genes: (peg.130) or (peg.2216) or (peg.2873) or (peg.505)

L-fucose utilization
1. (S)-lactaldehyde:NAD+ oxidoreductase, EC 1.2.1.22
   H2O + NAD + L-Lactaldehyde <-> NADH + 2 H+ + L-Lactate  (cytosol)
   Genes: peg.3234

D-Galacturonate Utilization
1. D-Altronate hydro-lyase, EC 4.2.1.7
   D-Altronate -> H2O + 2-keto-3-deoxygluconate  (cytosol)
   Genes: peg.2924

Calvin-Benson cycle
1. Sedoheptulose 1,7-bisphosphate D-glyceraldehyde-3-phosphate-lyase, EC 4.1.2.13
   Sedoheptulose 1,7-bisphosphate <-> Glycerone-phosphate + D-Erythrose4-phosphate  (cytosol)
   Genes: peg.4977

Glyoxylate bypass
1. 4-Hydroxy-2-oxoglutarate glyoxylate-lyase, EC 4.1.3.16
   4-Hydroxy-2-oxoglutarate <-> Pyruvate + Glyoxalate  (cytosol)
   Genes: peg.1016
2. L-Malate glyoxylate-lyase (CoA-acetylating), EC 4.1.3.2
   H2O + Acetyl-CoA + Glyoxalate -> CoA + H+ + L-Malate  (cytosol)
   Genes: peg.379

Menaquinone and Phylloquinone Biosynthesis
1. rxn04674, EC 2.1.1.-
   S-Adenosyl-L-methionine + Demethylphylloquinone -> S-Adenosyl-homocysteine + H+ + Vitamin K1  (cytosol)
   Genes: peg.5029

Respiratory dehydrogenases 1
1. (S)-Lactate:ferricytochrome-c 2-oxidoreductase, EC 1.1.2.3
   2 Cytochrome c3+ + L-Lactate <-> Pyruvate + 2 H+ + 2 Cytochrome c2+  (cytosol)
   Genes: peg.4707
2. Methylamine:(acceptor) oxidoreductase (deaminating), EC 1.4.99.3
   H2O + Methanamine -> NH3 + Formaldehyde + 2 H+  (cytosol)
   Genes: (peg.2206) or (peg.2209)

Lipid A-Ara4N pathway ( Polymyxin resistance )
1. UDPglucose:NAD+ oxidoreductase, EC 1.1.1.22
   H2O + 2 NAD + UDP-glucose <-> 2 NADH + 3 H+ + UDPglucuronate  (cytosol)
   Genes: peg.2824

Fermentations: Mixed acid
1. Ethanol:NAD+ oxidoreductase, EC 1.1.1.1
   NAD + Ethanol <-> NADH + H+ + Acetaldehyde  (cytosol)
   Genes: (peg.2056) or (peg.3529) or (peg.4742)
2. Orthophosphate:oxaloacetate carboxyl-lyase (phosphorylating), EC 4.1.1.31
   Phosphate + Oxaloacetate + 2 H+ <-> H2O + CO2 + Phosphoenolpyruvate  (cytosol)
   Genes: peg.1102

Glu-tRNA(Gln) transamidation
1. L-Glutamate:tRNA(Glu) ligase (AMP-forming), EC 6.1.1.24
   ATP + L-Glutamate + H+ + tRNA-Glu -> PPi + AMP + L-Glutamyl-tRNA-Glu  (cytosol)
   Genes: peg.1497

Chorismate Synthesis
1. Chorismate pyruvatemutase, EC 5.4.99.5
   Chorismate -> Prephenate  (cytosol)
   Genes: (peg.1351) or (peg.5067)

tRNA modification Archaea Henri
1. GTP 7,8-8,9-dihydrolase, EC 3.5.4.16
   H2O + GTP -> Formate + H+ + 7,8-Dihydroneopterin 3'-triphosphate  (cytosol)
   Genes: (peg.1392) or (peg.5377)

Alanine biosynthesis
1. L-Alanine racemase, EC 5.1.1.1
   L-Alanine <-> D-Alanine  (cytosol)
   Genes: (peg.2169) or (peg.5286)
2. L-Valine:2-oxoglutarate aminotransferase, EC 2.6.1.6
   2-Oxoglutarate + L-Valine <-> L-Glutamate + 3-Methyl-2-oxobutanoate  (cytosol)
   Genes: peg.2400

Quinate degradation
1. Quinate:pyrroloquinoline-quinone 5-oxidoreductase, EC 1.1.99.25
   Pyrroloquinoline-quinone + Quinate -> 5-Dehydroquinate + PQQH2  (cytosol)
   Genes: peg.2336
2. 3-Dehydroshikimate hydro-lyase, EC 4.2.1.-
   3-Dehydroshikimate -> H2O + Protocatechuate  (cytosol)
   Genes: peg.4043

Teichoic and lipoteichoic acids biosynthesis
1. Undecaprenyl-diphosphate phosphohydrolase, EC 3.6.1.27
   H2O + Bactoprenyl diphosphate -> Phosphate + H+ + Undecaprenylphosphate  (cytosol)
   Genes: peg.2897

Alginate metabolism
1. GDP-D-mannose:NAD+ 6-oxidoreductase, EC 1.1.1.132
   H2O + 2 NAD + GDP-mannose <-> 2 NADH + 3 H+ + GDP-D-mannuronate  (cytosol)
   Genes: peg.4531

D-ribose utilization
1. ATP:D-ribose 5-phosphotransferase, EC 2.7.1.15
   ATP + D-Ribose <-> ADP + ribose-5-phosphate  (cytosol)
   Genes: peg.3463
2. D-Ribose-5-phosphate ketol-isomerase, EC 5.3.1.6
   ribose-5-phosphate <-> D-Ribulose5-phosphate  (cytosol)
   Genes: peg.5169

Carotenoids
1. Dimethylallyl-diphosphate:isopentenyl-diphosphate, EC 2.5.1.10
   Isopentenyldiphosphate + DMAPP -> PPi + Geranyldiphosphate  (cytosol)
   Genes: (peg.568) or (peg.713)
2. Geranyl-diphosphate:isopentenyl-diphosphate geranyltrans-transferase, EC 2.5.1.10
   Isopentenyldiphosphate + Geranyldiphosphate -> PPi + Farnesyldiphosphate  (cytosol)
   Genes: (peg.568) or (peg.713)

Fermentations: Lactate
1. (R)-Lactate:NAD+ oxidoreductase, EC 1.1.1.28
   NAD + D-Lactate <-> NADH + Pyruvate + H+  (cytosol)
   Genes: peg.1242

Beta-Glucoside Metabolism
1. beta-D-Glucoside glucohydrolase, EC 3.2.1.21
   H2O + CELB <-> 2 beta-D-Glucose  (cytosol)
   Genes: peg.4380

One-carbon metabolism by tetrahydropterines
1. 10-Formyltetrahydrofolate amidohydrolase, EC 3.5.1.10
   H2O + 10-Formyltetrahydrofolate -> Formate + H+ + Tetrahydrofolate  (cytosol)
   Genes: (peg.2091) or (peg.347) or (peg.4419)
2. 5-Formyltetrahydrofolate cyclo-ligase (ADP-forming), EC 6.3.3.2
   ATP + 5-Formyltetrahydrofolate -> ADP + Phosphate + 5-10-Methenyltetrahydrofolate  (cytosol)
   Genes: peg.5230

N-linked Glycosylation in Bacteria
1. UDPglucose 4-epimerase, EC 5.1.3.2
   UDP-glucose <-> UDP-galactose  (cytosol)
   Genes: (peg.1368) or (peg.2707) or (peg.4212) or (peg.541)

Benzoate degradation
1. cis-1,2-dihydroxycyclohexa-3,5-diene-1-carboxylate:NAD+, EC 1.3.1.25
   NAD + cis-1,2-dihydroxybenzoate -> NADH + CO2 + Catechol  (cytosol)
   Genes: peg.2666

Phenylalanine synthesis
1. Prephenate hydro-lyase (decarboxylating), EC 4.2.1.91
   H+ + Prephenate -> H2O + CO2 + Phenylpyruvate  (cytosol)
   Genes: peg.1351

Glutathione synthesis
1. L-Glutamate:L-cysteine gamma-ligase (ADP-forming), EC 6.3.2.2
   ATP + L-Glutamate + L-Cysteine -> ADP + Phosphate + H+ + gamma-Glutamylcysteine  (cytosol)
   Genes: peg.265
2. gamma-L-Glutamyl-L-cysteine:glycine ligase (ADP-forming), EC 6.3.2.3
   ATP + Glycine + gamma-Glutamylcysteine -> ADP + Phosphate + GSH + H+  (cytosol)
   Genes: peg.5011

Siderophore enterobactin biosynthesis and ferric enterbactin transport
1. Isochorismate pyruvate-hydrolase, EC 3.3.2.1
   H2O + Isochorismate -> Pyruvate + 2,3-Dihydroxy-2,3-dihydrobenzoate  (cytosol)
   Genes: (peg.1395) or (peg.1843) or (peg.2095)

Serine-glyoxylate cycle
1. 5,10-Methenyltetrahydrofolate 5-hydrolase(decyclizing), EC 6.3.4.3
   H2O + 5-10-Methenyltetrahydrofolate <-> H+ + 10-Formyltetrahydrofolate  (cytosol)
   Genes: (peg.1886) or (peg.2090)

Propanediol utilization
1. acetyl-CoA:phosphate acetyltransferase, EC 2.3.1.8
   Phosphate + H+ + Propionyl-CoA <-> CoA + Propionyl phosphate  (cytosol)
   Genes: peg.807

Formate dehydrogenase
1. Formate:NAD+ oxidoreductase, EC 1.2.1.2
   NAD + Formate -> NADH + CO2  (cytosol)
   Genes: (peg.278 and peg.279) or (peg.2790) or (peg.4100) or (peg.527 and peg.528 and peg.529)

Ethanolamine utilization
1. Ethanolamine ammonia-lyase, EC 4.3.1.7
   Aminoethanol -> NH3 + Acetaldehyde  (cytosol)
   Genes: peg.582 and peg.583

Entner-Doudoroff Pathway
1. D-Glucono-1,5-lactone lactonohydrolase, EC 3.1.1.17
   H2O + Gluconolactone <-> H+ + GLCN  (cytosol)
   Genes: (peg.2651) or (peg.4213)

tRNA processing
1. Uracil hydro-lyase (adding D-ribose 5-phosphate), EC 4.2.1.70
   Uracil + ribose-5-phosphate <-> H2O + Pseudouridine 5'-phosphate  (cytosol)
   Genes: (peg.1314 and peg.1471 and peg.3976 and peg.664) or (peg.1517 and peg.4680) or (peg.4197 and peg.4680) or (peg.4680 and peg.4800)

Terminal cytochrome C oxidases
1. Ferrocytochrome-c:oxygen oxidoreductase, EC 1.9.3.1
   O2 + 4 H+ + 4 Cytochrome c2+ <-> 2 H2O + 4 Cytochrome c3+  (cytosol)
   Genes: (peg.117 and peg.118 and peg.120) or (peg.3790 and peg.3791 and peg.3792 and peg.3793 and peg.3794 and peg.3795 and peg.3796 and peg.3797)

Transport of Nickel and Cobalt
1. Urea amidohydrolase, EC 3.5.1.5
   H2O + 2 H+ + Urea -> CO2 + 2 NH3  (cytosol)
   Genes: peg.2913 and peg.2914 and peg.2915

Glyoxylate Synthesis
1. Isocitrate glyoxylate-lyase, EC 4.1.3.1
   Isocitrate <-> Succinate + Glyoxalate  (cytosol)
   Genes: peg.3662